One subsystem of Path2Models BMID000000141557, a genome-scale metabolic model of Coraliomargarita akajimensis (strain DSM 45221 / IAM 15411 / JCM 23193 / KCTC 12865): 2 reactions and 4 genes.
The model assigns no subsystems; reactions are grouped by the KEGG pathway of their KEGG reaction, so a group may be only a fragment of its pathway. Arrows are two-way because the pipeline did not curate directions.

1. UDP-glucose:NAD+ 6-oxidoreductase, EC 1.1.1.22
   H2O + UDP-D-glucose(2-) + 2 NAD(+) <-> 3 H(+) + 2 NADH(2-) + UDP-alpha-D-glucuronate(3-)  (intracellular)
   Genes: Caka_1567 or MetaCyc_GI4D_1598_MONOMER
   KEGG R00286

2. L-galactose:NAD+ 1-oxidoreductase, EC 1.1.1.122, 1.1.1.316
   H(+) + NADH(2-) + L-galactono-1,4-lactone <-> L-galactopyranose + NAD(+)  (intracellular)
   Genes: Caka_0520 or Caka_0714
   KEGG R07675

Genes: Caka_1567, MetaCyc_GI4D_1598_MONOMER, Caka_0520, Caka_0714

Subsystem: Ascorbate and aldarate metabolism